Pathway: Bacterial chemotaxis - Granulicella sp. 5B5
KEGG pathway grb02030
Organism: Granulicella sp. 5B5 (Prokaryotes > Bacteria > Acidobacteriota > Granulicella)
The steps and any description are KEGG's general ones. This genome's genes are matched to them by orthology.
Only part of this genome's gene assignments is listed here.
Class: Cellular Processes > Cell motility

Chemotaxis is the process by which cells sense chemical gradients in their environment and then move towards more favorable conditions. In chemotaxis, events at the receptors control autophosphorylation of the CheA histidine kinase, and the phosphohistidine is the substrate for the response regulator CheY, which catalyzes the transfer of the phosphoryl group to a conserved aspartate. The resulting CheY-P can interact with the switch mechanism in the motor. This interaction causes a change in behavior, such as in direction or speed of rotation of flagella.

[Interactions and regulation (reference wiring, genes placed by orthology)]
* The complex of GOB94_01455 [fliN] + fliG acts indirectly on motA.

[Genes]
* fliG (GOB94_01490): flagellar motor switch protein FliG [K02410]
* GOB94_01455: hypothetical protein [K02417]
* motA (GOB94_01540): chemotaxis protein MotA [K02556]
